One subsystem of Model Exported from COBRA Toolbox (emilpaulitz/PCM), a genome-scale metabolic model of an organism or community that the file does not name: 4 reactions and 1 gene.

1. S-methyl-5-thio-D-ribulose-1-phosphate hydro-lyase
   S-Methyl-5-thio-D-ribulose 1-phosphate => H2O, water + 2,3-Diketo-5-methylthiopentyl-1-phosphate  (chloroplast)
   Note: Evidence and GPR from Uniprot or BRENDA

2. 2-oxoglutaramate amidohydrolase
   H2O, water + 2-Oxoglutaramate => alpha-Ketoglutarate, 2-Oxoglutarate + H+, proton + Ammonia  (chloroplast)
   Genes: ATTul_0_5G20130
   Note: Imported from aragem model, gpr from Uniprot

3. 2-hydroxy-5-(methylthio)-3-oxopent-1-enyl phosphate phosphohydrolase
   H2O, water + 2-Hydroxy-3-keto-5-methylthiopentenyl-1-phosphate => Orthophosphate + 2 H+, proton + 1,2-Dihydroxy-5-(methylthio)pent-1-en-3-one  (chloroplast)
   Note: Evidence and GPR from Uniprot or BRENDA

4. 2,3-diketo-5-methylthiopentyl-1-phosphate keto---enol-isomerase
   2,3-Diketo-5-methylthiopentyl-1-phosphate => 2-Hydroxy-3-keto-5-methylthiopentenyl-1-phosphate  (chloroplast)
   Note: Evidence and GPR from Uniprot or BRENDA

Subsystem: MetaCyc:S-methyl-5-thio-alpha-D-ribose 1-phosphate degradation I